formaldehyde oxidation I in an organism or community that the file does not name
Subsystem of ecoli_k12_genome (kshitijtandon/fisabio-gapseq-workshop), a genome-scale metabolic model of an organism or community that the file does not name. It holds 8 reactions and 3 genes.

- D-glucose-6-phosphate ⇌ D-fructose-6-phosphate in the cytosol. D-glucose-6-phosphate aldose-ketose-isomerase (EC 5.3.1.9), encoded by NP_418449.1. KEGG R00771; MetaNetX MNXR106678.
- beta-D-Glucose 6-phosphate ⇌ D-fructose-6-phosphate in the cytosol. beta-D-Glucose 6-phosphate ketol-isomerase (EC 5.3.1.9), encoded by NP_418449.1.
- NADP + D-glucose-6-phosphate ⇌ H+ + NADPH + 6-phospho-D-glucono-1-5-lactone in the cytosol. D-glucose-6-phosphate:NADP+ 1-oxidoreductase (EC 1.1.1.49), encoded by NP_416366.1. KEGG R00835; MetaNetX MNXR99907.
- H2O + 6-phospho-D-glucono-1-5-lactone → H+ + 6-Phospho-D-gluconate in the cytosol. 6-Phospho-D-glucono-1,5-lactone lactonohydrolase (EC 3.1.1.31), encoded by NP_415288.1. KEGG R02035; MetaNetX MNXR102539.
- NADP + beta-D-Glucose 6-phosphate ⇌ H+ + NADPH + 6-phospho-D-glucono-1-5-lactone in the cytosol. beta-D-Glucose-6-phosphate:NADP+ 1-oxoreductase (EC 1.1.1.49), encoded by NP_416366.1. KEGG R02736; MetaNetX MNXR99903.
- NADP + 6-O-phosphonato-alpha-D-glucopyranose ⇌ H+ + NADPH + 6-phospho-D-glucono-1-5-lactone in the cytosol. D-glucose-6-phosphate:NADP+ 1-oxidoreductase (EC 1.1.1.49), encoded by NP_416366.1.
- D-glucose-6-phosphate ⇌ beta-D-Glucose 6-phosphate in the cytosol. alpha-D-Glucose 6-phosphate ketol-isomerase (EC 5.3.1.9), encoded by NP_418449.1.
- 6-O-phosphonato-alpha-D-glucopyranose ⇌ 6-O-phosphonato-beta-D-fructofuranose in the cytosol. alpha-D-Glucose 6-phosphate ketol-isomerase (EC 5.3.1.9), encoded by NP_418449.1.

Genes: NP_418449.1, NP_416366.1, NP_415288.1